Valine, leucine and isoleucine biosynthesis in Thermanaerovibrio acidaminovorans DSM 6589
Subsystem of KBase model GCF_000024905.1, a genome-scale metabolic model of Thermanaerovibrio acidaminovorans DSM 6589. It holds 8 reactions and 11 genes.
The model file names no subsystems; reactions are grouped by the subsystem or pathway that their identifiers have in BiGG, VMH, KEGG or MetaCyc, so a group may be only a fragment of its pathway.

reaction | equation | compartment | EC | gene rule | PMID
rxn00902_c0: acetyl-CoA:3-methyl-2-oxobutanoate C-acetyltransferase (thioester-hydrolysing, carboxymethyl-forming) | H2O + Acetyl-CoA + 3-Methyl-2-oxobutanoate => CoA + H+ + 2-Isopropylmalate | cytosol | 2.3.3.13, 4.1.3.12 | Taci_1609 | -
rxn02789_c0: 2-Isopropylmalate hydro-lyase | 2-Isopropylmalate <=> H2O + 2-Isopropylmaleate | cytosol | 4.2.1.33 | (Taci_1365 and Taci_1611 and Taci_1367) or (Taci_1366 and Taci_1364 and Taci_1610) or (Taci_1610 and Taci_1364 and Taci_1367 and Taci_1611 and Taci_1366 and Taci_1365) | -
rxn02811_c0: 3-Isopropylmalate hydro-lyase | 3-Isopropylmalate <=> H2O + 2-Isopropylmaleate | cytosol | 4.2.1.33 | (Taci_1611 and Taci_1365 and Taci_1367) or (Taci_1366 and Taci_1364 and Taci_1610) or (Taci_1610 and Taci_1364 and Taci_1367 and Taci_1611 and Taci_1366 and Taci_1365) | -
rxn03436_c0: (S)-2-Aceto-2-hydroxybutanoate:NADP+ oxidoreductase (isomerizing) | 2-Aceto-2-hydroxybutanoate <=> (R)-3-Hydroxy-3-methyl-2-oxopentanoate | cytosol | 1.1.1.86, 5.4.99.3 | Taci_1608 | -
rxn03435_c0: (R)-2,3-Dihydroxy-3-methylpentanoate:NADP+ oxidoreductase (isomerizing) | NADP + 2,3-Dihydroxy-3-methylvalerate <=> NADPH + H+ + (R)-3-Hydroxy-3-methyl-2-oxopentanoate | cytosol | 1.1.1.86 | Taci_1608 | -
rxn03062_c0: 3-Isopropylmalate:NAD+ oxidoreductase | NAD + 3-Isopropylmalate <=> NADH + H+ + 2-isopropyl-3-oxosuccinate | cytosol | 1.1.1.85 | Taci_1612 and Taci_1368 | -
rxn03437_c0: (R)-2,3-Dihydroxy-3-methylpentanoate hydro-lyase | 2,3-Dihydroxy-3-methylvalerate => H2O + 3MOP | cytosol | 4.2.1.9 | Taci_1614 | -
rxn03068_c0: (R)-2,3-Dihydroxy-3-methylbutanoate:NADP+ oxidoreductase (isomerizing) | NADP + 2,3-Dihydroxy-isovalerate <=> NADPH + H+ + 2-Oxo-3-hydroxyisovalerate | cytosol | 1.1.1.86 | Taci_1608 | -